Pentose phosphate pathway in Anaerobutyricum hallii DSM 3353
Subsystem of Eubacterium_hallii_DSM_3353_SEED_model (Waschina/gapseqEval), a genome-scale metabolic model of Anaerobutyricum hallii DSM 3353. It holds 8 reactions and 18 genes.
The model file names no subsystems; reactions are grouped by the subsystem or pathway that their identifiers have in BiGG, VMH, KEGG or MetaCyc, so a group may be only a fragment of its pathway.

1. ATP:D-ribose 5-phosphotransferase (rxn00772_c0), EC 2.7.1.15
   ATP + D-Ribose <-> ADP + H+ + ribose-5-phosphate  (cytosol_0)
   Genes: fig|411469.11.peg.2403

2. ATP D ribose 5 phosphate diphosphotransferase (rxn00770_c0), EC 2.7.6.1
   ATP + ribose-5-phosphate <-> AMP + H+ + PRPP  (cytosol_0)
   Genes: fig|411469.11.peg.878

3. Sedoheptulose 7 phosphate D glyceraldehyde 3 phosphate glycolaldehyde transferase (rxn01200_c0), EC 2.2.1.1
   Glyceraldehyde3-phosphate + Sedoheptulose7-phosphate <-> ribose-5-phosphate + D-Xylulose5-phosphate  (cytosol_0)
   Genes: (fig|411469.11.peg.805 or fig|411469.11.peg.833 or fig|411469.11.peg.3260) or (fig|411469.11.peg.3259 or fig|411469.11.peg.804 or fig|411469.11.peg.832)

4. D-Ribulose-5-phosphate 3-epimerase (rxn01116_c0), EC 5.1.3.1
   D-Ribulose5-phosphate <-> D-Xylulose5-phosphate  (cytosol_0)
   Genes: fig|411469.11.peg.975 or fig|411469.11.peg.3253

5. ATP R glycerate 2 phosphotransferase (rxn08647_c0), EC 2.7.1.-, 2.7.1.165, 2.7.1.31
   ATP + Glycerate <-> ADP + H+ + 2-Phospho-D-glycerate  (cytosol_0)
   Genes: fig|411469.11.peg.1039

6. 2 deoxy D ribose 5 phosphate acetaldehyde lyase D glyceraldehyde 3 phosphate forming (rxn00784_c0), EC 4.1.2.4
   deoxyribose-5-phosphate <-> Acetaldehyde + Glyceraldehyde3-phosphate  (cytosol_0)
   Genes: fig|411469.11.peg.3042 or fig|411469.11.peg.807 or fig|411469.11.peg.806

7. sedoheptulose 7 phosphate D glyceraldehyde 3 phosphate glyceronetransferase (rxn01333_c0), EC 2.2.1.2
   Glyceraldehyde3-phosphate + Sedoheptulose7-phosphate <-> D-fructose-6-phosphate + D-Erythrose4-phosphate  (cytosol_0)
   Genes: fig|411469.11.peg.1260 or fig|411469.11.peg.2418 or fig|411469.11.peg.2992 or fig|411469.11.peg.3258

8. Deoxyribokinase (rxn01987_c0), EC 2.7.1.15
   ADP + H+ + deoxyribose-5-phosphate <-> ATP + Thyminose  (cytosol_0)
   Genes: fig|411469.11.peg.2403